aerobic respiration II (cytochrome c) (yeast) in an organism or community that the file does not name
Subsystem of Fischerella-sp-NIES-3754 (paromita98/RECONSTRUCTION-OF-GENOME-SCALE-METABOLIC-MODEL), a genome-scale metabolic model of an organism or community that the file does not name. It holds 8 reactions and 14 genes.

1. Ferrocytochrome-c:oxygen oxidoreductase, EC 1.9.3.1
   4 H+ + O2 + 4 Cytochrome c2+ -> 2 H2O + 4 Cytochrome c3+  (cytosol)
   Genes: (NZ_AP017305_1_2814271_2815839 or NZ_AP017305_1_2985712_2987451 or NZ_AP017305_1_3173141_3174781) and (NZ_AP017305_1_2984551_2985630 or NZ_AP017305_1_3172032_3173006) and NZ_AP017305_1_2987616_2988104

2. NADH:ubiquinone oxidoreductase, EC 1.6.5.9
   H+ + NADH + Q -> NAD + QH2  (cytosol)
   Genes: (NZ_AP017305_1_1422568_1421348 or NZ_AP017305_1_3721052_3722206 or NZ_AP017305_1_4397367_4396132 or NZ_AP017305_1_58048_59544) and NZ_AP017305_1_3435834_3434923 and NZ_AP017305_1_4293958_4295202 and NZ_AP017305_1_55696_57768

3. fumarate reductase, EC 1.3.5.1
   Fumarate + Menaquinol 8 -> Succinate + Menaquinone 8  (cytosol)

4. fumarate reductase complex (i.e. FRD, involved in anaerobic respiration, repressed in aerobic respiration), EC 1.3.5.1
   Succinate + Ubiquinone-8 -> Fumarate + Ubiquinol-8  (cytosol)
   Genes: NZ_AP017305_1_199129_200775

5. fumarate reductase, EC 1.3.5.1
   Fumarate + 2-Demethylmenaquinol 8 -> Succinate + 2-Demethylmenaquinone 8  (cytosol)

6. Succinic dehydrogenase, EC 1.3.5.1
   Succinate + Ubiquinone-6 -> Fumarate + Ubiquinol-6  (cytosol)
   Genes: NZ_AP017305_1_199129_200775

7. succinate dehydrogenase (menaquinol 7:0 proton), EC 1.3.5.1
   Fumarate [cytosol] + mql7 [extracellular space] <-> Succinate [cytosol] + Menaquinone 7 [extracellular space]

8. succinate dehydrogenase (methylmenaquinol 7: 0proton), EC 1.3.5.1
   Fumarate [cytosol] + methymenaquinol 7 [extracellular space] -> Succinate [cytosol] + methylmenaquinone 7 [extracellular space]

Genes: NZ_AP017305_1_2814271_2815839, NZ_AP017305_1_2985712_2987451, NZ_AP017305_1_3173141_3174781, NZ_AP017305_1_2984551_2985630, NZ_AP017305_1_3172032_3173006, NZ_AP017305_1_2987616_2988104, NZ_AP017305_1_1422568_1421348, NZ_AP017305_1_3721052_3722206, NZ_AP017305_1_4397367_4396132, NZ_AP017305_1_58048_59544, NZ_AP017305_1_3435834_3434923, NZ_AP017305_1_4293958_4295202, NZ_AP017305_1_55696_57768, NZ_AP017305_1_199129_200775